Cardiolipin Biosynthesis CL(18:3(9Z,12Z,15Z)/20:5(5Z,8Z,11Z,14Z,17Z)/20:5(5Z,8Z,11Z,14Z,17Z)/20:5(5Z,8Z,11Z,14Z,17Z)) (SMP0086597, PW087616)

Organism: Caenorhabditis elegans
Category: Metabolite Pathway / Metabolic

Description
Cardiolipin (CL) is an important component of the inner mitochondrial membrane where it constitutes about 20% of the total lipid composition. It is essential for the optimal function of numerous enzymes that are involved in mitochondrial energy metabolism (Wikipedia). Cardiolipin biosynthesis occurs mainly in the mitochondria, but there also exists an alternative synthesis route for CDP-diacylglycerol that takes place in the endoplasmic reticulum. This second route may supplement this pathway. All membrane-localized enzymes are coloured dark green in the image. First, dihydroxyacetone phosphate (or glycerone phosphate) from glycolysis is used by the cytosolic enzyme glycerol-3-phosphate dehydrogenase [NAD(+)] to synthesize sn-glycerol 3-phosphate. Second, the mitochondrial outer membrane enzyme glycerol-3-phosphate acyltransferase esterifies an acyl-group to the sn-1 position of sn-glycerol 3-phosphate to form 1-acyl-sn-glycerol 3-phosphate (lysophosphatidic acid or LPA). Third, the enzyme 1-acyl-sn-glycerol-3-phosphate acyltransferase converts LPA into phosphatidic acid (PA or 1,2-diacyl-sn-glycerol 3-phosphate) by esterifying an acyl-group to the sn-2 position of the glycerol backbone. PA is then transferred to the inner mitochondrial membrane to continue cardiolipin synthesis. Fourth, magnesium-dependent phosphatidate cytidylyltransferase catalyzes the conversion of PA into CDP-diacylglycerol. Fifth, CDP-diacylglycerol--glycerol-3-phosphate 3-phosphatidyltransferase synthesizes phosphatidylglycerophosphate (PGP). Sixth, phosphatidylglycerophosphatase and protein-tyrosine phosphatase dephosphorylates PGP to form phosphatidylglycerol (PG). Last, cardiolipin synthase catalyzes the synthesis of cardiolipin by transferring a phosphatidyl group from a second CDP-diacylglycerol to PG.

Reactions and transport
1. NADH + Dihydroxyacetone phosphate + Hydrogen Ion => NAD + Glycerol 3-phosphate; catalyst: Glycerol-3-phosphate dehydrogenase [NAD(+)], cytoplasmic (gpdh-2)
2. alpha-Linolenoyl-CoA + Glycerol 3-phosphate => Coenzyme A + LPA(18:3(9Z,12Z,15Z)/0:0); catalyst: Probable glycerol-3-phosphate acyltransferase, mitochondrial (acl-6)
3. Eicosapentaenoyl-CoA + LPA(18:3(9Z,12Z,15Z)/0:0) => Coenzyme A + PA(18:3(9Z,12Z,15Z)/20:5(5Z,8Z,11Z,14Z,17Z)); catalyst: Putative 1-acyl-sn-glycerol-3-phosphate acyltransferase acl-1 (acl-1)
4. Transport: PA(18:3(9Z,12Z,15Z)/20:5(5Z,8Z,11Z,14Z,17Z)) [Mitochondrial Outer Membrane] => PA(18:3(9Z,12Z,15Z)/20:5(5Z,8Z,11Z,14Z,17Z)) [Mitochondrial Inner Membrane]
5. Cytidine triphosphate + PA(18:3(9Z,12Z,15Z)/20:5(5Z,8Z,11Z,14Z,17Z)) => Pyrophosphate + CDP-DG(18:3(9Z,12Z,15Z)/20:5(5Z,8Z,11Z,14Z,17Z)); catalyst: Phosphatidate cytidylyltransferase (cdgs-1); EC 2.7.7.41
6. Glycerol 3-phosphate + CDP-DG(18:3(9Z,12Z,15Z)/20:5(5Z,8Z,11Z,14Z,17Z)) => PGP(18:3(9Z,12Z,15Z)/20:5(5Z,8Z,11Z,14Z,17Z)) + Cytidine monophosphate; catalyst: CDP-diacylglycerol--glycerol-3-phosphate 3-phosphatidyltransferase (pgs-1); EC 2.7.8.5
7. PGP(18:3(9Z,12Z,15Z)/20:5(5Z,8Z,11Z,14Z,17Z)) + Water => PG(18:3(9Z,12Z,15Z)/20:5(5Z,8Z,11Z,14Z,17Z)) + Phosphate; catalyst: Uncharacterized protein (F13D11.3)
8. PG(18:3(9Z,12Z,15Z)/20:5(5Z,8Z,11Z,14Z,17Z)) + CDP-DG(20:5(5Z,8Z,11Z,14Z,17Z)/20:5(5Z,8Z,11Z,14Z,17Z)) => Cytidine monophosphate + CL(18:3(9Z,12Z,15Z)/20:5(5Z,8Z,11Z,14Z,17Z)/20:5(5Z,8Z,11Z,14Z,17Z)/20:5(5Z,8Z,11Z,14Z,17Z)); catalyst: Probable cardiolipin synthase (CMP-forming) (crls-1)

Linked pathways
Glycolysis via Dihydroxyacetone phosphate

Proteins
Probable glycerol-3-phosphate dehydrogenase 2 (gpdh-2, P34517); Probable cardiolipin synthase (CMP-forming) (crls-1, O01916); Uncharacterized protein (F13D11.3, Q19388); CDP-diacylglycerol--glycerol-3-phosphate 3-phosphatidyltransferase (pgs-1, Q9BL79); Phosphatidate cytidylyltransferase (cdgs-1, P53439); Putative 1-acyl-sn-glycerol-3-phosphate acyltransferase acl-1 (acl-1, Q93841); Probable glycerol-3-phosphate acyltransferase, mitochondrial (acl-6, Q22949)

Metabolites
CDP-DG(18:3(9Z,12Z,15Z)/20:5(5Z,8Z,11Z,14Z,17Z)); CDP-DG(20:5(5Z,8Z,11Z,14Z,17Z)/20:5(5Z,8Z,11Z,14Z,17Z)); CL(18:3(9Z,12Z,15Z)/20:5(5Z,8Z,11Z,14Z,17Z)/20:5(5Z,8Z,11Z,14Z,17Z)/20:5(5Z,8Z,11Z,14Z,17Z)); Coenzyme A; Cytidine monophosphate; Cytidine triphosphate; Dihydroxyacetone phosphate; Eicosapentaenoyl-CoA; Glycerol 3-phosphate; Hydrogen Ion; LPA(18:3(9Z,12Z,15Z)/0:0); NAD; NADH; PA(18:3(9Z,12Z,15Z)/20:5(5Z,8Z,11Z,14Z,17Z)); PG(18:3(9Z,12Z,15Z)/20:5(5Z,8Z,11Z,14Z,17Z)); PGP(18:3(9Z,12Z,15Z)/20:5(5Z,8Z,11Z,14Z,17Z)); Phosphate; Pyrophosphate; Water; alpha-Linolenoyl-CoA

References
PMID 22409430, PMID 28978773, PMID 26121959, PMID 7906398, PMID 9851916, PMID 24449268